1267754.3 (emmamglass/PATHGENN): Reactions with no subsystem
Organism: Corynebacterium urealyticum DSM 7111
93 reactions and 78 genes.
The model names genes by KEGG entries, such as kst:KSMBR1_1896. These are probably homologs, not this organism's own genes.

1. Pled (rxn26310_c), EC 2.7.7.65
   2 GTP <=> 2 PPi + cdiGMP + 2 H+  (cytosol)
   Genes: kst:KSMBR1_1896 or metm:MSMTP_1866 or mrm:A7982_09144 or masw:AM586_19380 or pcay:FRD00_14370 or glo:Glov_3614 or pcay:FRD00_28285

2. NADH:(quinone-acceptor) oxidoreductase (rxn06429_c), EC 1.6.5.2
   Vitamin K + NADH + H+ <=> Reduced Vitamin K + NAD  (cytosol)
   Genes: stro:STRMOE7_21900 or pact:CA264_10595

3. Glucose 6-Phosphate Dehydrogenase (G6P-A) (rxn35355_c), EC 1.1.1.49
   NADP + 6-O-phosphonato-alpha-D-glucopyranose <=> NADPH + H+ + 6-phospho-D-glucono-1-5-lactone  (cytosol)
   Genes: cur:cu0997

4. ATP:adenylylsulfate 3'-phosphotransferase (rxn03372_c), EC 2.7.1.25
   Adenylylselenate + ATP <=> 3'-Phosphoadenylylselenate + ADP + H+  (cytosol)
   Genes: xau:Xaut_1400 or alus:STSP2_00020 or bbt:BBta_6984 or gak:X907_0578 or bra:BRADO1063 or rpc:RPC_4017

5. (S)-2-Acetolactate pyruvate-lyase (carboxylating) (rxn34626_c), EC 2.2.1.6
   2-Hydroxyethyl-ThPP + Pyruvate <=> TPP + (2S)-2-hydroxy-2-methyl-3-oxobutanoate  (cytosol)
   Genes: cua:CU7111_0738 or cua:CU7111_0739

6. (S)-2-Aceto-2-hydroxybutanoate pyruvate-lyase (carboxylating) (rxn31792_c), EC 2.2.1.6
   2-Oxobutyrate + 2-Hydroxyethyl-ThPP <=> 2-Aceto-2-hydroxybutanoate + TPP  (cytosol)
   Genes: cua:CU7111_0738 or cua:CU7111_0739

7. 2-Acetolactate pyruvate-lyase (carboxylating) (rxn33391_c), EC 2.2.1.6
   Pyruvate + 2-Hydroxyethyl-ThPP <=> TPP + ALCTT  (cytosol)
   Genes: cua:CU7111_0738 or cua:CU7111_0739

8. Monocarboxylic acid amide amidohydrolase (rxn06522_c), EC 3.5.1.4
   Monocarboxylic acid amide + H2O <=> Carboxylic acid + NH3  (cytosol)
   Genes: lagg:B0E33_10030 or cur:cu1060 or cua:CU7111_0140

9. Cytochrome C Oxidase (rxn33884_c), EC 1.7.2.1, 1.9.3.1
   4 Cytochrome c2+ + O2 + 4 H+ <=> 4 Cytochrome c3+ + 2 H2O  (cytosol)
   Genes: cur:cu1236 or cur:cu1239 or cur:cu1478

10. Acyl-CoA:methylmalonyl-CoA C-acyltransferase (decarboxylating, oxoacyl- and enoyl-reducing) (rxn15529_c), EC 2.3.1.111
   L-methylmalonyl-CoA + Acyl-CoA + NADPH + 4 H+ <=> Multi-methyl-branched acyl-CoA + H2O + NADP + CoA + CO2  (cytosol)
   Genes: mshg:MSG_01621

11. Dolichyl-phosphate-D-mannose:protein O-D-mannosyltransferase (rxn11590_c), EC 2.4.1.109
   Protein serine + Dolichyl phosphate D-mannose <=> Dolichyl phosphate + O-D-Mannosylprotein + H+  (cytosol)
   Genes: cua:CU7111_0539

12. biotin carboxylase (rxn34708_c), EC 6.3.4.14
   H2CO3 + Holo-[carboxylase] + ATP <=> Carboxybiotin-carboxyl-carrier protein + ADP + Phosphate + H+  (cytosol)
   Genes: cur:cu1579 or cur:cu0446

13. dTDPglucose 4-epimerase (rxn32605_c), EC 5.1.3.2
   dTDPglucose <=> dTDP-galactose  (cytosol)
   Genes: led:BBK82_14000 or cua:CU7111_0878

14. N-Acetylmuramoyl-Ala amidohydrolase (rxn02875_c), EC 3.5.1.28
   N-Acetylmuramoyl-Ala + H2O <=> N-Acetyl-D-muramoate + L-Alanine  (cytosol)
   Genes: micg:GJV80_20440 or cth:Cthe_0605 or dpm:FNV33_04275 or roc:HF520_02550 or sang:SAIN_1206 or cur:cu2019

15. Protein biosynthesis (protein_rxn)
   0.5 L-Alanine + 0.25 L-Arginine + 0.5 L-Asparagine + 0.5 L-Aspartate + 0.05 L-Cysteine + 0.25 L-Glutamine + 0.5 L-Glutamate + 0.5 Glycine + 0.05 L-Histidine + 0.5 L-Isoleucine + 0.5 L-Leucine + 0.5 L-Lysine + 0.25 L-Methionine + 0.5 L-Phenylalanine + 0.25 L-Proline + 0.5 L-Serine + 0.5 L-Threonine + 0.05 L-Tryptophan + 0.25 L-Tyrosine + 0.5 L-Valine + H2O + 20 ATP => Protein biosynthesis + 20 ADP + 20 Phosphate  (cytosol)

16. Biomass Reaction (biomass_GmPos)
   0.4 Protein biosynthesis + 0.15 RNA transcription + 0.05 DNA replication + 0.05 Lipid + 0.2 Cell Wall polymer + 0.2 Cofactor Pool + 20 H2O + 20 ATP => Biomass + 20 ADP + 20 Phosphate  (cytosol)

17. Methanol Hydrogen Peroxide Oxidoreductase (rxn31397_c), EC 1.11.1.21, 1.11.1.6, 1.11.1.7
   Methanol + H2O2 => 2 H2O + Formaldehyde  (cytosol)
   Genes: age:AA314_05114 or cua:CU7111_1815

18. Dihydrolipoamide Dehydrogenase (rxn38078_c), EC 1.8.1.4
   Dihydrolipoamide + NAD <=> Lipoamide + NADH + H+  (cytosol)
   Genes: mac:MA_1652 or kos:KORDIASMS9_03088 or cua:CU7111_1773

19. PYRUVATEDECARB-RXN (rxn38276_c), EC 1.2.4.1
   Pyruvate + H+ + Lipoamide => S-Acetyldihydrolipoamide + CO2  (cytosol)
   Genes: cua:CU7111_1285

20. Histidinol dehydrogenase (rxn28381_c), EC 1.1.1.23
   H2O + 2 NAD + L-Histidinol <=> 2 NADH + 3 H+ + L-Histidine  (cytosol)
   Genes: cur:cu1176

21. [enzyme]-S-sulfanylcysteine:tRNA-uridine sulfurtransferase(ATP-hydrolysing) (rxn14132_c), EC 2.8.1.4
   tRNA uridine + C15812 + ATP <=> tRNA containing s2U + C15811 + PPi + AMP  (cytosol)
   Genes: cua:CU7111_0716

22. Protein N6 Octanoyl Lysine Sulfur Sulfurtransferase (rxn31528_c)
   2 S + S-Adenosyl-L-methionine + Protein N6-(octanoyl)lysine <=> Protein N6-(lipoyl)lysine + L-Methionine + H+ + 5'-Deoxyadenosine  (cytosol)
   Genes: cur:cu1249

23. Os03g0599800 protein (rxn21936_c), EC 5.4.99.30
   UDP-L-arabinofuranose <=> UDP-L-arabinose  (cytosol)
   Genes: cua:CU7111_0150

24. Acylphosphatase (rxn34191_c), EC 3.6.1.7
   H2O + 1,3-Bisphospho-D-glycerate => Phosphate + H+ + 3-Phosphoglycerate  (cytosol)
   Genes: cua:CU7111_0778

25. Purine-Nucleoside:Phosphate Ribosyltransferase (rxn01684_c), EC 2.4.2.1
   Purine + Ribose 1-phosphate => Nebularine + Phosphate  (cytosol)
   Genes: cur:cu0441

26. Malate Oxidase (rxn20161_c), EC 1.1.3.3
   O2 + L-Malate => H2O2 + Oxaloacetate  (cytosol)
   Genes: cur:cu0842

27. Aconitate Hydratase, Glyoxysome (rxn35518_c), EC 4.2.1.3
   Citrate <=> Isocitrate  (cytosol)
   Genes: cua:CU7111_1003

28. O3-Acetyl-L-serine acetate-lyase (adding hydrogen sulfide) (rxn33241_c), EC 2.5.1.47, 2.5.1.49
   H2S2O3 + O-Acetyl-L-serine + trdrd <=> Acetate + H+ + Sulfite + L-Cysteine + trdox  (cytosol)
   Genes: cua:CU7111_0416 or cua:CU7111_1535

29. Amp,Sulfite:Thioredoxin-Disulfide Oxidoreductase(Adenosine-5'-Phosphosulfate-Forming) (rxn05256_c), EC 1.8.4.10
   APS + trdrd <=> AMP + H+ + Sulfite + trdox  (cytosol)

30. Plastoquinol:oxidized-plastocyanin oxidoreductase (rxn12059_c), EC 1.10.9.1
   Plastoquinol-9 + 2 Oxidized plastocyanin <=> Plastoquinone A + 2 Reduced plastocyanin + 2 H+  (cytosol)
   Genes: nsr:NS506_02730 or bfa:Bfae_09350

31. Plastoquinol:oxidized-plastocyanin oxidoreductase (rxn11995_c), EC 1.10.9.1
   Plastoquinol-1 + 2 Oxidized plastocyanin <=> Plastoquinone-1 + 2 H+ + 2 Reduced plastocyanin  (cytosol)
   Genes: nsr:NS506_02730 or bfa:Bfae_09350

32. rxn03282 (rxn03282_c), EC 1.1.1.1
   5beta-Cholestane-3alpha,7alpha,26-triol + NAD <=> 3alpha,7alpha-Dihydroxy-5beta-cholestan-26-al + NADH + H+  (cytosol)
   Genes: mes:Meso_1317

33. (FeFe)-hydrogenase (rxn35454_c), EC 1.12.7.2, 1.12.99.-
   2 H+ + 2 Reducedferredoxin <=> 2 Oxidizedferredoxin + H2  (cytosol)
   Genes: nth:Nther_0884

34. Hydrogen-sulfide:ferredoxin oxidoreductase (rxn35488_c), EC 1.8.7.1
   7 H+ + Selenite + 6 Reducedferredoxin <=> 3 H2O + Selenide + 6 Oxidizedferredoxin  (cytosol)
   Genes: cua:CU7111_1695

35. Zeta Carotene Hydrogen Donor Oxygen Oxidoreductase (rxn31452_c)
   Neurosporene + H2 => zeta-Carotene  (cytosol)
   Genes: cua:CU7111_1202

36. nitrogenase (rxn10580_c)
   32 H2O + 32 ATP + N2 + 8 ferredoxin (reduced) 2[4Fe-4S] <=> 32 ADP + 32 Phosphate + 2 NH3 + 22 H+ + H2 + 8 ferredoxin (oxidized) 2[4Fe-4S]  (cytosol)

37. 1,2-Dihydroxy-1,2-dihydrophenylacetyl-CoA Hydratase/Isomerase/Ketothiolase complex (rxn12772_c)
   1,2-Dihydroxy-1,2-dihydrophenylacetyl-CoA + 2 H2O + CoA <=> Acetyl-CoA + H+ + (3S)-3-Hydroxyadipyl-CoA + H2  (cytosol)

38. acetyl-CoA:phosphinothricin N-acetyltransferase (rxn15875_c), EC 2.3.1.183
   L-2-Amino-4-(hydroxymethylphosphinyl)butanoate + Acetyl-CoA <=> N-Acetylphinothricin + CoA + H+  (cytosol)
   Genes: vct:JV59_32675

39. Carnitine O-Acetyltransferase (rxn19260_c), EC 2.3.1.7
   Carnitine + Acetyl-CoA <=> O-Acetylcarnitine + CoA  (cytosol)
   Genes: cua:CU7111_1708

40. Cofactor Pool (cofactor_rxn)
   0.005 Mn2+ + 0.005 Na+ + 0.005 Ca2+ + 0.005 K+ + 0.005 BIOT + 0.005 PAN + 0.005 Pyridoxol + 0.005 Folate + 0.005 Nicotinamide + 0.005 ABEE + 0.005 Riboflavin + 0.005 Thiamin + 0.005 Co2+ + 0.005 Mg + 0.005 Fe2+ + 0.005 Cl- + 0.005 Acetyl-CoA + 0.0005 CoA + 0.0005 FAD + 0.005 NAD + 0.005 NADH + 0.005 NADP + 0.005 NADPH + 0.005 ATP + 0.005 ADP + 0.5 Phosphate + 0.005 PPi + 0.005 GTP + 0.005 GDP => Cofactor Pool  (cytosol)

41. Phenylacetyl-CoA oxygenase/reductase (rxn12776_c)
   O2 + Phenylacetyl-CoA + H2 <=> 1,2-Dihydroxy-1,2-dihydrophenylacetyl-CoA  (cytosol)

42. indolepyruvate ferredoxin oxidoreductase (phenylpyvurate) (rxn10562_c)
   2 ferredoxin (oxidized) 2[4Fe-4S] + CoA + Phenylpyruvate <=> 2 ferredoxin (reduced) 2[4Fe-4S] + CO2 + H+ + Phenylacetyl-CoA  (cytosol)

43. 3'(2'),5'-BISPHOSPHATE-NUCLEOTIDASE-RXN (rxn32810_c), EC 3.1.3.7
   H2O + Adenosine 3-5-bisphosphate => Phosphate + AMP  (cytosol)
   Genes: kst:KSMBR1_2007 or cur:cu1519 or dal:Dalk_2742

44. Cyanoglycoside glucohydrolase (rxn32425_c), EC 3.2.1.21
   Cyanoglycoside + H2O <=> Cyanohydrin + D-Glucose  (cytosol)
   Genes: cua:CU7111_0008 or mfol:DXT68_14260

45. Geranylgeranyl Reductase (rxn31424_c)
   NADPH + 5 H+ + Geranylgeranyl diphosphate <=> NADP + Phytyl diphosphate  (cytosol)
   Genes: hhk:HH1059_06380

46. Nicotinate Nucleotide Pyrophosphate Phosphoribosyltransferase Carboxylating (rxn31437_c)
   H+ + 5 PRPP + 3 Quinolinate => 13 CO + 6 PPi + 3 Nicotinate ribonucleotide  (cytosol)
   Genes: cur:cu0075

47. Reduced-Riboflavin:Nad+ Oxidoreductase (rxn08521_c), EC 1.5.1.30, 1.5.1.41
   NADH + 2 H+ + Riboflavin <=> Reduced riboflavin + NAD  (cytosol)
   Genes: lje:BUE77_07795

48. Fadh2:Nad+ Oxidoreductase (rxn08458_c), EC 1.5.1.37
   NADH + FAD + H+ <=> NAD + FADH2  (cytosol)
   Genes: lje:BUE77_07795

49. rxn07391 (rxn07391_c)
   beta-Carotene => Isorenieratene + 8 H+  (cytosol)
   Genes: rain:Rai3103_07445

50. tRNA-guanine:queuine tRNA-ribosyltransferase (rxn06485_c), EC 2.4.2.29
   Base Q + tRNA guanine <=> tRNA queuine + Guanine  (cytosol)
   Genes: cua:CU7111_1853

51. Se-Adenosylselenohomocysteine hydrolase (rxn03378_c), EC 3.3.1.1
   Se-Adenosylselenohomocysteine + H2O <=> Selenohomocysteine + Adenosine  (cytosol)
   Genes: cua:CU7111_0471

52. CTP:tRNA cytidylyltransferase (rxn16221_c), EC 2.7.7.72
   tRNA with a 3' cytidine + CTP <=> tRNA with a 3' CC + PPi + H+  (cytosol)
   Genes: chu:CHU_2535

53. ATP:tRNA adenylyltransferase (rxn16223_c), EC 2.7.7.72
   tRNA with a 3' CC + ATP <=> tRNA with a 3' CCA end + PPi + H+  (cytosol)
   Genes: chu:CHU_2535

54. R05617_c (rxn31476_c)
   14 Farnesylfarnesylgeraniol + 37 1-4-Dihydroxy-2-naphthoate <=> 27 CO2 + 14 PPi + 135 H+ + 47 2dmmq7  (cytosol)
   Genes: cua:CU7111_0250

55. 4-amino-4-deoxy-alpha-L-arabinopyranosyl ditrans,octacis-undecaprenyl phosphate:KDO2-lipid A 4-amino-4-deoxy-alpha-L-arabinopyranosyltransferase (rxn16623_c), EC 2.4.2.43
   kdo2-lipid a + Undecaprenyl phosphate alpha-L-Ara4N <=> alpha-Kdo-(2->4)-alpha-Kdo-(2->6)-[4-P-L-Ara4N]-lipid A + (2Z,6Z,10Z,14Z,18Z,22Z,26Z,30Z,34E,38E)-3,7,11,15,19,23,27,31,35,39,43-undecamethyltetratetraconta-2,6,10,14,18,22,26,30,34,38,42-undecaen-1-yl phosphate  (cytosol)
   Genes: mmob:F6R98_17815

56. Undecaprenyl Phosphate-Alpha-L-Ara4N Transferase (rxn22826_c), EC 2.4.2.43
   Lipid IV(A) + Undecaprenyl phosphate alpha-L-Ara4N <=> Lipid IIA + (2Z,6Z,10Z,14Z,18Z,22Z,26Z,30Z,34E,38E)-3,7,11,15,19,23,27,31,35,39,43-undecamethyltetratetraconta-2,6,10,14,18,22,26,30,34,38,42-undecaen-1-yl phosphate  (cytosol)
   Genes: mmob:F6R98_17815

57. Undecaprenyl Phosphate-Alpha-L-Ara4N Transferase (rxn22827_c), EC 2.4.2.43
   kdo2-lipid iva + Undecaprenyl phosphate alpha-L-Ara4N <=> 4'-alpha-L-Ara4N-alpha-KDO-(2->4)-alpha-KDO-(2->6)-lipid IVA + (2Z,6Z,10Z,14Z,18Z,22Z,26Z,30Z,34E,38E)-3,7,11,15,19,23,27,31,35,39,43-undecamethyltetratetraconta-2,6,10,14,18,22,26,30,34,38,42-undecaen-1-yl phosphate  (cytosol)
   Genes: mmob:F6R98_17815

58. Udp Glucose Nad 6 Oxidoreductase (rxn31394_c)
   H2O + NAD + UDP-glucose => NADH + 4 H+ + UDPglucuronate  (cytosol)
   Genes: cua:CU7111_1768

59. 4-(phosphonooxy)threonine:NAD oxidoreductase (rxn11663_c), EC 1.1.1.262
   NAD + 4-(Phosphonooxy)-threonine => NADH + CO2 + 3-Amino-2-oxopropyl phosphate  (cytosol)
   Genes: rhj:HZY79_12550

60. 2-dehydro-L-idonate:NADP+ 5-oxidoreductase (rxn15833_c), EC 1.1.1.274
   2-Dehydro-D-galactonate + NADP <=> 2,5-diketo-D-gluconate + NADPH + H+  (cytosol)
   Genes: cur:cu1549

61. Atp:L-Selenomethione S-Adenosyltransferase (rxn03264_c), EC 2.5.1.6
   H2O + ATP + Selenomethionine <=> Se-Adenosylselenomethionine + Phosphate + PPi + H+  (cytosol)
   Genes: cur:cu0975

62. nitrite oxidase (rxn14184_c)
   O2 + 2 Nitrite => 2 Nitrate + 2 H+  (cytosol)

63. myristoyl-UDP-glucosyltransferase (monoglucosyl) (rxn10281_c)
   1,2-Diacyl-sn-glycerol ditetradecanoyl + UDP-glucose <=> Monoglucosyl-1,2 dimyristoylglycerol + UDP  (cytosol)

64. Lipid composition (lipid_rxn)
   0.005 Diglucosyl-1,2 dipalmitoylglycerol + 0.005 Diglucosyl-1,2 dimyristoylglycerol + 0.005 Monoglucosyl-1,2 dipalmitoylglycerol + 0.005 Phosphatidylglycerophosphate ditetradecanoyl + 0.005 Phosphatidylglycerophosphate dihexadecanoyl + 0.005 Phosphatidylglycerol dioctadecanoyl + 0.005 Monoglucosyl-1,2 dimyristoylglycerol => Lipid  (cytosol)

65. myristoyl-UDP-glucosyltransferase (diglucosyl) (rxn10272_c)
   UDP-glucose + Monoglucosyl-1,2 dimyristoylglycerol <=> UDP + Diglucosyl-1,2 dimyristoylglycerol  (cytosol)

66. Fatty Acid Biosynthesis (N-C18:0) (rxn10954_c)
   16 NADPH + 15 H+ + Acetoacetyl-ACP + 7 Malonyl-acyl-carrierprotein- <=> 8 H2O + 16 NADP + 7 CO2 + 7 ACP + Octadecanoyl-ACP  (cytosol)

67. 1-octadecanoyl-sn-glycerol 3-phosphate O-acyltransferase (n-C18:0) (rxn08088_c), EC 2.3.1.51
   1-octadecanoyl-sn-glycerol 3-phosphate + Octadecanoyl-ACP + 2 H+ <=> 1,2-dioctadecanoyl-sn-glycerol 3-phosphate + ACP  (cytosol)

68. 1-tetradecanoyl-sn-glycerol 3-phosphate O-acyltransferase (n-C14:0) (rxn08084_c), EC 2.3.1.51
   1-tetradecanoyl-sn-glycerol 3-phosphate + H+ + Myristoyl-ACP <=> 1,2-ditetradecanoyl-sn-glycerol 3-phosphate + ACP  (cytosol)

69. glycerol-3-phosphate acyltransferase (C14:0) (rxn08547_c), EC 2.3.1.15
   Glycerol-3-phosphate + Myristoyl-ACP <=> ACP + 1-tetradecanoyl-sn-glycerol 3-phosphate  (cytosol)

70. glycerol-3-phosphate acyltransferase (C18:0) (rxn08551_c), EC 2.3.1.15
   H+ + Glycerol-3-phosphate + Octadecanoyl-ACP <=> ACP + 1-octadecanoyl-sn-glycerol 3-phosphate  (cytosol)

71. CDP-diacylglycerol synthetase (n-C14:0) (rxn08307_c), EC 2.7.7.41
   1,2-ditetradecanoyl-sn-glycerol 3-phosphate + CTP <=> CDP-1,2-ditetradecanoylglycerol + PPi + H+  (cytosol)

72. Phosphatidylglycerol synthase (n-C14:0) (rxn09109_c), EC 2.7.8.5
   Glycerol-3-phosphate + CDP-1,2-ditetradecanoylglycerol <=> Phosphatidylglycerophosphate ditetradecanoyl + CMP  (cytosol)

73. diacylglycerol kinase (n-C14:0) (rxn08295_c), EC 2.7.1.107
   ATP + 1,2-Diacyl-sn-glycerol ditetradecanoyl <=> ADP + 1,2-ditetradecanoyl-sn-glycerol 3-phosphate  (cytosol)

74. cardiolipin hydrolase (periplasm, n-C18:0) (rxn08224_c)
   cardiolipin tetraoctadecanoyl + H2O <=> Phosphatidylglycerol dioctadecanoyl + 1,2-dioctadecanoyl-sn-glycerol 3-phosphate  (cytosol)

75. cardiolipin synthase (periplasmic, n-C18:0) (rxn08231_c)
   2 Phosphatidylglycerol dioctadecanoyl <=> Glycerol + cardiolipin tetraoctadecanoyl  (cytosol)

76. Peptidoglycan synthesis (peptidoglycan_rxn)
   Undecaprenyl-diphospho-N-acetylmuramoyl-(N-acetylglucosamine)-L-alanyl-gamma-D-glutamyl-L-lysyl-D-alanyl-D-alanine + Undecaprenyl-diphospho-N-acetylmuramoyl--N-acetylglucosamine-L-ala-D-glu-meso-2-6-diaminopimeloyl-D-ala-D-ala + 4 ATP + H2O => generic peptidoglycan (mass) + Bactoprenyl diphosphate + 0.5 D-Alanine + 4 ADP + 4 Phosphate  (cytosol)

77. Gram positive cell wall biosynthesis (GmPos_cellwall)
   0.05 Teichoic acid + 1.5 generic peptidoglycan (mass) => Cell Wall polymer  (cytosol)

78. DNA replication (dna_rxn)
   dATP + 0.5 dCTP + TTP + 0.5 dGTP + 4 ATP + H2O => DNA replication + 4 ADP + 4 Phosphate + PPi  (cytosol)

79. diacylglycerol kinase (n-C16:0) (rxn34879_c), EC 2.7.1.107
   1,2-Diacyl-sn-glycerol dihexadecanoyl + ATP <=> 1,2-dihexadecanoyl-sn-glycerol 3-phosphate + ADP  (cytosol)

80. CDP-diacylglycerol synthetase (n-C16:0) (rxn08309_c), EC 2.7.7.41
   CTP + 1,2-dihexadecanoyl-sn-glycerol 3-phosphate <=> PPi + H+ + CDP-1,2-dihexadecanoylglycerol  (cytosol)

81. Phosphatidylglycerol synthase (n-C16:0) (rxn09111_c), EC 2.7.8.5
   CDP-1,2-dihexadecanoylglycerol + Glycerol-3-phosphate <=> Phosphatidylglycerophosphate dihexadecanoyl + CMP  (cytosol)

82. Phospholipase A1 (phosphatidate, n-C16:0) (periplasm) (rxn09126_c), EC 3.1.1.32
   H2O + 1,2-dihexadecanoyl-sn-glycerol 3-phosphate <=> H+ + Palmitate + 2-hexadecanoyl-sn-glycerol 3-phosphate  (cytosol)

83. Lysophospholipase L2 (2-acylglycerophosphotidate, n-C16:0) (rxn08820_c), EC 3.1.1.5
   2-hexadecanoyl-sn-glycerol 3-phosphate + H2O <=> 2 H+ + Glycerol-3-phosphate + Palmitate  (cytosol)

84. mevalonate kinase (ctp) (rxn09616_c)
   CTP + Mevalonic acid <=> 5-phosphomevalonate + H+ + CDP  (cytosol)

85. Teichoic acid biosynthesis (teichoicacid_rxn)
   N-Acetyl-beta-D-mannosaminyl-1,4-N-acetyl-D- glucosaminyldiphosphoundecaprenol + CDPglycerol => CMP + Teichoic acid  (cytosol)

86. protoporphyrinogen oxidase (anaerobic) (rxn09180_c), EC 1.3.3.4
   3 Fumarate + ProtoporphyrinogenIX <=> 3 Succinate + Protoporphyrin  (cytosol)

87. palmitoyl-UDP-glucosyltransferase (monoglucosyl) (rxn10280_c)
   UDP-glucose + 1,2-Diacyl-sn-glycerol dihexadecanoyl <=> UDP + Monoglucosyl-1,2 dipalmitoylglycerol  (cytosol)

88. palmitoyl-UDP-glucosyltransferase (diglucosyl) (rxn10271_c)
   UDP-glucose + Monoglucosyl-1,2 dipalmitoylglycerol <=> UDP + Diglucosyl-1,2 dipalmitoylglycerol  (cytosol)

89. alcohol dehydrogenase [NAD(P)+] (rxn35957_c), EC 1.1.1.71
   Fenchyl alcohol + NADP + H+ <=> NADPH + (R)-(+)-Citronellal  (cytosol)

90. Aldehyde Dehydrogenase [Nad(P)+] (rxn36480_c), EC 1.2.1.5
   (R)-(+)-Citronellal + H2O + NAD <=> NADH + Decanoate  (cytosol)

91. RNA transcription (rna_rxn)
   0.5 CTP + 0.5 UTP + 2 ATP + 0.5 GTP + H2O => RNA transcription + 2 ADP + 2 Phosphate + PPi  (cytosol)

92. Sodium Pump (rxn18910_c), EC 3.6.3.9, 7.2.2.l
   H2O [extracellular] + ATP [cytosol] + 2 K+ [extracellular] + 3 Na+ [extracellular] <=> ADP [cytosol] + Phosphate [cytosol] + H+ [cytosol] + 2 K+ [cytosol] + 3 Na+ [cytosol]

93. rxn11036 (rxn11036_c)
   H2O + ATP + CO2 + Dimethylacryloyl-CoA => ADP + Phosphate + 2 H+ + 3-Methylglutaconyl-CoA  (cytosol)

Genes: kst:KSMBR1_1896, metm:MSMTP_1866, mrm:A7982_09144, masw:AM586_19380, pcay:FRD00_14370, glo:Glov_3614, pcay:FRD00_28285, stro:STRMOE7_21900, pact:CA264_10595, cur:cu0997, xau:Xaut_1400, alus:STSP2_00020, bbt:BBta_6984, gak:X907_0578, bra:BRADO1063, rpc:RPC_4017, cua:CU7111_0738, cua:CU7111_0739, lagg:B0E33_10030, cur:cu1060, cua:CU7111_0140, cur:cu1236, cur:cu1239, cur:cu1478, mshg:MSG_01621, cua:CU7111_0539, cur:cu1579, cur:cu0446, led:BBK82_14000, cua:CU7111_0878, micg:GJV80_20440, cth:Cthe_0605, dpm:FNV33_04275, roc:HF520_02550, sang:SAIN_1206, cur:cu2019, age:AA314_05114, cua:CU7111_1815, vct:JV59_32675, mac:MA_1652, kos:KORDIASMS9_03088, cua:CU7111_1773, cur:cu1176, cua:CU7111_1202, cua:CU7111_1708, cua:CU7111_0716, cur:cu1249, cua:CU7111_0150, cua:CU7111_0778, cur:cu0441, cur:cu0842, cua:CU7111_1003, cua:CU7111_0416, cua:CU7111_1535, nsr:NS506_02730, bfa:Bfae_09350, mes:Meso_1317, nth:Nther_0884, kst:KSMBR1_2007, cur:cu1519, dal:Dalk_2742, cua:CU7111_0008, mfol:DXT68_14260, hhk:HH1059_06380, cua:CU7111_1695, cur:cu0075, lje:BUE77_07795, rain:Rai3103_07445, cua:CU7111_1853, cua:CU7111_0471, chu:CHU_2535, cua:CU7111_0250, mmob:F6R98_17815, cua:CU7111_1768, rhj:HZY79_12550, cur:cu1549, cur:cu0975, cua:CU7111_1285